A KEGG organism pathway
Organism: Sulfitobacter pontiacus (Prokaryotes > Bacteria > Alphaproteobacteria > Sulfitobacter)
The steps and any description are KEGG's general ones. This genome's genes are matched to them by orthology.
Only part of this genome's gene assignments is listed here. (part 5 of 8)

Reaction sequence 69 (genes listed for only part of it):
1. L-Tyrosine <=> 3-(4-Hydroxyphenyl)pyruvate. L-Tyrosine + 2-Oxoglutarate <=> 3-(4-Hydroxyphenyl)pyruvate + L-Glutamate (R00734, EC 2.6.1.1, 2.6.1.9). Catalysed by aspartate aminotransferase: G6548_06780; aspartate aminotransferase: G6548_03025, G6548_06045; histidinol-phosphate aminotransferase: G6548_12440, G6548_13330.
2. 3-(4-Hydroxyphenyl)pyruvate <=> Homogentisate. 3-(4-Hydroxyphenyl)pyruvate + Oxygen <=> Homogentisate + CO2 (R02521, EC 1.13.11.27). Catalysed by 4-hydroxyphenylpyruvate dioxygenase: hppD (G6548_12070).
3. Homogentisate <=> 4-Maleylacetoacetate. Homogentisate + Oxygen <=> 4-Maleylacetoacetate (R02519, EC 1.13.11.5). Catalysed by homogentisate 1,2-dioxygenase: G6548_15280.
4. 4-Maleylacetoacetate <=> 4-Fumarylacetoacetate. Reaction R03181.
5. 4-Fumarylacetoacetate <=> Acetoacetate + Fumarate. Acetoacetate + Fumarate <=> 4-Fumarylacetoacetate + H2O (R01364, EC 3.7.1.2). Catalysed by fumarylacetoacetase: fahA (G6548_14440).

Reaction sequence 70 (genes listed for only part of it):
1. L-Valine <=> 3-Methyl-2-oxobutanoic acid. Reaction R01214 (G6548_02155, G6548_02635, G6548_04285), as in step 5 of reaction sequence 6.
2. 3-Methyl-2-oxobutanoic acid <=> 2-Dehydropantoate. 5,10-Methylenetetrahydrofolate + 3-Methyl-2-oxobutanoic acid + H2O <=> Tetrahydrofolate + 2-Dehydropantoate (R01226, EC 2.1.2.11). Catalysed by 3-methyl-2-oxobutanoate hydroxymethyltransferase: panB (G6548_07130).
3. 2-Dehydropantoate <=> (R)-Pantoate. (R)-Pantoate + NADP+ <=> 2-Dehydropantoate + NADPH + H+ (R02472, EC 1.1.1.169). Catalysed by 2-dehydropantoate 2-reductase: G6548_04725.
4. New starting compound: L-Aspartate <=> beta-Alanine. Reaction R00489.
5. (R)-Pantoate + beta-Alanine <=> Pantothenate. ATP + (R)-Pantoate + beta-Alanine <=> AMP + Diphosphate + Pantothenate (R02473, EC 6.3.2.1). Catalysed by pantoate--beta-alanine ligase: G6548_07135.

Reaction sequence 71:
1. Chorismate <=> Prephenate (R01715, EC 5.4.99.5). Catalysed by chorismate mutase: G6548_14385.
2. Prephenate <=> Phenylpyruvate. Prephenate <=> Phenylpyruvate + H2O + CO2 (R01373, EC 4.2.1.51). Catalysed by prephenate dehydratase: G6548_14540.
3. Phenylpyruvate <=> L-Phenylalanine. L-Phenylalanine + 2-Oxoglutarate <=> Phenylpyruvate + L-Glutamate (R00694, EC 2.6.1.1, 2.6.1.9). Catalysed by aspartate aminotransferase: G6548_06780; aspartate aminotransferase: G6548_03025, G6548_06045; histidinol-phosphate aminotransferase: G6548_12440, G6548_13330.

Reaction sequence 72 (genes listed for only part of it):
1. L-Glutamate <=> 4-Aminobutanoate. Reaction R00261.
2. 4-Aminobutanoate <=> Succinate semialdehyde. 4-Aminobutanoate + 2-Oxoglutarate <=> Succinate semialdehyde + L-Glutamate (R01648, EC 2.6.1.19). Catalysed by 4-aminobutyrate aminotransferase / (S)-3-amino-2-methylpropionate transaminase / 5-aminovalerate transaminase: gabT.
3. Succinate semialdehyde <=> Succinate. Succinate semialdehyde + NAD+ + H2O <=> Succinate + NADH + H+ (R00713, EC 1.2.1.16). Catalysed by succinate-semialdehyde dehydrogenase / glutarate-semialdehyde dehydrogenase: G6548_02970, G6548_10355. Alternatively: Succinate semialdehyde + NADP+ + H2O <=> Succinate + NADPH + H+ (R00714, EC 1.2.1.16, 1.2.1.79). Catalysed by succinate-semialdehyde dehydrogenase / glutarate-semialdehyde dehydrogenase: G6548_02970, G6548_10355.

Reaction sequence 73 (genes listed for only part of it):
1. L-Methionine <=> S-Adenosyl-L-methionine. Orthophosphate + Diphosphate + S-Adenosyl-L-methionine <=> ATP + L-Methionine + H2O (R00177, EC 2.5.1.6). Catalysed by S-adenosylmethionine synthetase: G6548_12750.
2. S-Adenosyl-L-methionine <=> S-Adenosyl-L-homocysteine. S-Adenosyl-L-methionine + DNA cytosine <=> S-Adenosyl-L-homocysteine + 5-Methylcytosine in DNA (R04858, EC 2.1.1.37). Catalysed by DNA (cytosine-5)-methyltransferase 1: G6548_08990.
3. S-Adenosyl-L-homocysteine <=> L-Homocysteine. S-Adenosyl-L-homocysteine + H2O <=> Adenosine + L-Homocysteine (R00192, EC 3.13.2.1). Catalysed by adenosylhomocysteinase: G6548_01940.
4. L-Serine + L-Homocysteine <=> L-Cystathionine. Reaction R01290.

Reaction sequence 74 (genes listed for only part of it):
1. D-Glucuronate <=> D-Fructuronate. Reaction R01482.
2. D-Fructuronate <=> D-Mannonate. Reaction R02454.
3. D-Mannonate <=> 2-Dehydro-3-deoxy-D-gluconate. D-Mannonate <=> 2-Dehydro-3-deoxy-D-gluconate + H2O (R05606, EC 4.2.1.8). Catalysed by mannonate dehydratase: uxuA (G6548_15350).
4. 2-Dehydro-3-deoxy-D-gluconate <=> 2-Dehydro-3-deoxy-6-phospho-D-gluconate. ATP + 2-Dehydro-3-deoxy-D-gluconate <=> ADP + 2-Dehydro-3-deoxy-6-phospho-D-gluconate (R01541, EC 2.7.1.45). Catalysed by 2-dehydro-3-deoxygluconokinase: G6548_01045, G6548_15345.
5. 2-Dehydro-3-deoxy-6-phospho-D-gluconate <=> Pyruvate + D-Glyceraldehyde 3-phosphate. Reaction R05605 (eda), as in step 4 of reaction sequence 29.

Reaction sequence 75 (genes listed for only part of it):
1. D-Ribulose 5-phosphate <=> D-Arabinose 5-phosphate. D-Arabinose 5-phosphate <=> D-Ribulose 5-phosphate (R01530, EC 5.3.1.13). Catalysed by arabinose-5-phosphate isomerase: G6548_01515.
2. D-Arabinose 5-phosphate <=> 3-Deoxy-D-manno-octulosonate 8-phosphate. 3-Deoxy-D-manno-octulosonate 8-phosphate + Orthophosphate <=> Phosphoenolpyruvate + D-Arabinose 5-phosphate + H2O (R03254, EC 2.5.1.55). Catalysed by 2-dehydro-3-deoxyphosphooctonate aldolase (KDO 8-P synthase): kdsA (G6548_12700).
3. 3-Deoxy-D-manno-octulosonate 8-phosphate <=> 3-Deoxy-D-manno-octulosonate. Reaction R03350.
4. 3-Deoxy-D-manno-octulosonate <=> CMP-3-deoxy-D-manno-octulosonate. CTP + 3-Deoxy-D-manno-octulosonate <=> Diphosphate + CMP-3-deoxy-D-manno-octulosonate (R03351, EC 2.7.7.38). Catalysed by 3-deoxy-manno-octulosonate cytidylyltransferase (CMP-KDO synthetase): G6548_01575.

Reaction sequence 76 (genes listed for only part of it):
1. Pyruvate <=> (R)-2-Methylmalate. Reaction R07399.
2. (R)-2-Methylmalate <=> 2-Methylmaleate. (R)-2-Methylmalate <=> 2-Methylmaleate + H2O (R03896, EC 4.2.1.35). Catalysed by 3-isopropylmalate/(R)-2-methylmalate dehydratase large subunit: leuC; 3-isopropylmalate/(R)-2-methylmalate dehydratase small subunit: leuD.
3. 2-Methylmaleate <=> D-erythro-3-Methylmalate. 2-Methylmaleate + H2O <=> D-erythro-3-Methylmalate (R03898, EC 4.2.1.35). Catalysed by 3-isopropylmalate/(R)-2-methylmalate dehydratase large subunit: leuC; 3-isopropylmalate/(R)-2-methylmalate dehydratase small subunit: leuD.
4. D-erythro-3-Methylmalate <=> 2-Oxobutanoate. 2-Oxobutanoate + CO2 + NADH + H+ <=> D-erythro-3-Methylmalate + NAD+ (R00994, EC 1.1.1.85). Catalysed by 3-isopropylmalate dehydrogenase: leuB.

Reaction sequence 77 (genes listed for only part of it):
1. Ectoine <=> N(alpha)-Acetyl-L-2,4-diaminobutyrate. Ectoine + H2O <=> N(alpha)-Acetyl-L-2,4-diaminobutyrate (R09800, EC 3.5.4.44). Catalysed by ectoine hydrolase: doeA (G6548_05620).
2. N(alpha)-Acetyl-L-2,4-diaminobutyrate <=> L-2,4-Diaminobutanoate. N(alpha)-Acetyl-L-2,4-diaminobutyrate + H2O <=> L-2,4-Diaminobutanoate + Acetate (R09801, EC 3.5.1.125). Catalysed by N2-acetyl-L-2,4-diaminobutanoate deacetylase: doeB (G6548_05615).
3. L-2,4-Diaminobutanoate <=> L-Aspartate 4-semialdehyde. L-Glutamate + L-Aspartate 4-semialdehyde <=> 2-Oxoglutarate + L-2,4-Diaminobutanoate (R06977, EC 2.6.1.76). Catalysed by L-2,4-diaminobutyrate transaminase: G6548_05610.
4. L-Aspartate 4-semialdehyde <=> L-Aspartate. Reaction R09805.

Reaction sequence 78 (genes listed for only part of it):
1. 5-(2-Hydroxyethyl)-4-methylthiazole <=> 4-Methyl-5-(2-phosphooxyethyl)thiazole. Reaction R04448.
2. New starting compound: 4-Amino-5-hydroxymethyl-2-methylpyrimidine <=> 4-Amino-2-methyl-5-(phosphooxymethyl)pyrimidine. ATP + 4-Amino-5-hydroxymethyl-2-methylpyrimidine <=> ADP + 4-Amino-2-methyl-5-(phosphooxymethyl)pyrimidine (R03471, EC 2.7.1.49). Catalysed by hydroxymethylpyrimidine/phosphomethylpyrimidine kinase: thiD (G6548_08620).
3. 4-Amino-2-methyl-5-(phosphooxymethyl)pyrimidine <=> 4-Amino-5-hydroxymethyl-2-methylpyrimidine diphosphate. ATP + 4-Amino-2-methyl-5-(phosphooxymethyl)pyrimidine <=> ADP + 4-Amino-5-hydroxymethyl-2-methylpyrimidine diphosphate (R04509, EC 2.7.4.7). Catalysed by hydroxymethylpyrimidine/phosphomethylpyrimidine kinase: thiD.
4. 4-Amino-5-hydroxymethyl-2-methylpyrimidine diphosphate + 4-Methyl-5-(2-phosphooxyethyl)thiazole <=> Thiamin monophosphate. 4-Amino-5-hydroxymethyl-2-methylpyrimidine diphosphate + 4-Methyl-5-(2-phosphooxyethyl)thiazole <=> Diphosphate + Thiamin monophosphate (R03223, EC 2.5.1.3). Catalysed by thiamine-phosphate pyrophosphorylase: G6548_08600, G6548_10465.

Reaction sequence 79 (genes listed for only part of it):
1. S,S-Dimethyl-beta-propiothetin <=> 3-(Methylthio)propanoate. Reaction R10333.
2. 3-(Methylthio)propanoate <=> 3-(Methylthio)propanoyl-CoA. ATP + 3-(Methylthio)propanoate + CoA <=> AMP + Diphosphate + 3-(Methylthio)propanoyl-CoA (R10820, EC 6.2.1.44). Catalysed by 3-(methylthio)propionyl---CoA ligase: G6548_10400, G6548_12975, G6548_16075.
3. 3-(Methylthio)propanoyl-CoA <=> 3-(Methylthio)acryloyl-CoA. 3-(Methylthio)propanoyl-CoA + Acceptor <=> 3-(Methylthio)acryloyl-CoA + Reduced acceptor (R11130, EC 1.3.99.41). Catalysed by 3-(methylsulfanyl)propanoyl-CoA dehydrogenase: G6548_12940, G6548_13470.
4. 3-(Methylthio)acryloyl-CoA <=> Methanethiol + Acetaldehyde. 3-(Methylthio)acryloyl-CoA + 2 H2O <=> Acetaldehyde + Methanethiol + CoA + CO2 (R10936, EC 4.2.1.155). Catalysed by (methylthio)acryloyl-CoA hydratase: G6548_08570.

Reaction sequence 80 (genes listed for only part of it):
1. 1,6-Anhydro-N-acetyl-beta-muramate <=> N-Acetylmuramic acid 6-phosphate. ATP + 1,6-Anhydro-N-acetyl-beta-muramate + H2O <=> ADP + N-Acetylmuramic acid 6-phosphate (R12755, EC 2.7.1.170). Catalysed by anhydro-N-acetylmuramic acid kinase: G6548_10560.
2. N-Acetylmuramic acid 6-phosphate <=> N-Acetylmuramate. Reaction R11785.
3. N-Acetylmuramate <=> N-Acetylmuramic acid alpha-1-phosphate. N-Acetylmuramate + ATP <=> N-Acetylmuramic acid alpha-1-phosphate + ADP (R11024, EC 2.7.1.221). Catalysed by N-acetylmuramate 1-kinase: G6548_01985.
4. N-Acetylmuramic acid alpha-1-phosphate <=> UDP-N-acetylmuramate. N-Acetylmuramic acid alpha-1-phosphate + UTP <=> UDP-N-acetylmuramate + Diphosphate (R11025, EC 2.7.7.99). Catalysed by N-acetyl-alpha-D-muramate 1-phosphate uridylyltransferase: G6548_01990.

Reaction sequence 81 (genes listed for only part of it):
1. Putrescine <=> N-Acetylputrescine. Reaction R01156.
2. N-Acetylputrescine <=> N4-Acetylaminobutanal. N-Acetylputrescine + H2O + Oxygen <=> N4-Acetylaminobutanal + Ammonia + Hydrogen peroxide (R04025, EC 1.4.3.4). Catalysed by monoamine oxidase: G6548_11575.
3. N4-Acetylaminobutanal <=> 4-Acetamidobutanoate. N4-Acetylaminobutanal + NAD+ + H2O <=> 4-Acetamidobutanoate + NADH + H+ (R05050, EC 1.2.1.3). Catalysed by aldehyde dehydrogenase (NAD+): G6548_00570, G6548_00765, G6548_15530.
4. 4-Acetamidobutanoate <=> 4-Aminobutanoate. Reaction R01987.

Reaction sequence 82 (genes listed for only part of it):
1. Triacylglycerol <=> 1,2-Diacyl-sn-glycerol. Triacylglycerol + H2O <=> 1,2-Diacyl-sn-glycerol + Fatty acid (R02250, EC 3.1.1.3). Catalysed by triacylglycerol lipase: G6548_13165.
2. 1,2-Diacyl-sn-glycerol <=> 1-Acylglycerol. 1,2-Diacyl-sn-glycerol + H2O <=> 1-Acylglycerol + Fatty acid (R02687, EC 3.1.1.3). Catalysed by triacylglycerol lipase: G6548_13165.
3. 1-Acylglycerol <=> Glycerol. Reaction R01351.

Reaction sequence 83 (genes listed for only part of it):
1. alpha-D-Glucose <=> alpha-D-Glucose 6-phosphate. Reaction R01786 or R02189.
2. alpha-D-Glucose 6-phosphate <=> D-Glucose 1-phosphate. D-Glucose 1-phosphate <=> alpha-D-Glucose 6-phosphate (R00959, EC 5.4.2.2). Catalysed by phosphomannomutase / phosphoglucomutase: G6548_14605.
3. D-Glucose 1-phosphate <=> UDP-glucose. UTP + D-Glucose 1-phosphate <=> Diphosphate + UDP-glucose (R00289, EC 2.7.7.9). Catalysed by UTP--glucose-1-phosphate uridylyltransferase: galU (G6548_01570).

Reaction sequence 84 (genes listed for only part of it):
1. D-Galactose <=> alpha-D-Galactose (R10619, EC 5.1.3.3). Catalysed by aldose 1-epimerase: G6548_15010.
2. alpha-D-Galactose <=> alpha-D-Galactose 1-phosphate. Reaction R01092.
3. alpha-D-Galactose 1-phosphate + UDP-glucose <=> UDP-alpha-D-galactose + D-Glucose 1-phosphate. Reaction R00955.
4. UDP-alpha-D-galactose <=> UDP-glucose. UDP-glucose <=> UDP-alpha-D-galactose (R00291, EC 5.1.3.2). Catalysed by UDP-glucose 4-epimerase: galE (G6548_01565).

Further reactions:
- (25R)-3alpha,7alpha,12alpha-Trihydroxy-5beta-cholestan-26-oyl-CoA <=> (25S)-3alpha,7alpha,12alpha-Trihydroxy-5beta-cholestan-26-oyl-CoA (R08734, EC 5.1.99.4). Catalysed by alpha-methylacyl-CoA racemase: G6548_16205.
- (25R)-3alpha,7alpha-Dihydroxy-5beta-cholestanoyl-CoA <=> (25S)-3alpha,7alpha-Dihydroxy-5beta-cholestanoyl-CoA (R08739, EC 5.1.99.4). Catalysed by alpha-methylacyl-CoA racemase: G6548_16205.
- Catechol <=> 2-Hydroxymuconate semialdehyde. Catechol + Oxygen <=> 2-Hydroxymuconate semialdehyde (R00816, EC 1.13.11.2). Catalysed by catechol 2,3-dioxygenase: G6548_00115.
- 4-Methylcatechol <=> 2-Hydroxy-5-methyl-cis,cis-muconic semialdehyde. 4-Methylcatechol + Oxygen <=> 2-Hydroxy-5-methyl-cis,cis-muconic semialdehyde (R05295, EC 1.13.11.2). Catalysed by catechol 2,3-dioxygenase: G6548_00115.
- Pyruvate <=> Oxaloacetate. ATP + Pyruvate + HCO3- <=> ADP + Orthophosphate + Oxaloacetate (R00344, EC 6.4.1.1). Catalysed by pyruvate carboxylase: G6548_11665.
- 2-Oxoglutarate <=> L-Glutamate. L-Glutamate + NADP+ + H2O <=> 2-Oxoglutarate + Ammonia + NADPH + H+ (R00248, EC 1.4.1.13, 1.4.1.3). Catalysed by glutamate dehydrogenase (NAD(P)+): G6548_12270; glutamate synthase (NADPH) large chain: gltB (G6548_02530); glutamate synthase (NADPH) small chain: G6548_02525.
- D-Erythrose 4-phosphate + Glycerone phosphate <=> Sedoheptulose 1,7-bisphosphate. Sedoheptulose 1,7-bisphosphate <=> Glycerone phosphate + D-Erythrose 4-phosphate (R01829, EC 4.1.2.13). Catalysed by fructose-bisphosphate aldolase, class I: G6548_10240.
- 5'-Methylthioadenosine <=> S-Methyl-5-thio-D-ribose 1-phosphate. 5'-Methylthioadenosine + Orthophosphate <=> Adenine + S-Methyl-5-thio-D-ribose 1-phosphate (R01402, EC 2.4.2.28). Catalysed by 5'-methylthioadenosine phosphorylase: G6548_12655; purine-nucleoside/S-methyl-5'-thioadenosine phosphorylase / adenosine deaminase: pgeF.
- Geranylgeranyl diphosphate <=> Prephytoene diphosphate. 2 Geranylgeranyl diphosphate <=> Diphosphate + Prephytoene diphosphate (R02065, EC 2.5.1.32). Catalysed by 15-cis-phytoene synthase: G6548_10705.
- Prephytoene diphosphate <=> 15-cis-Phytoene. Prephytoene diphosphate <=> Diphosphate + 15-cis-Phytoene (R04218, EC 2.5.1.32). Catalysed by 15-cis-phytoene synthase: G6548_10705.
- Phosphoenolpyruvate <=> Pyruvate. ATP + Pyruvate <=> ADP + Phosphoenolpyruvate (R00200, EC 2.7.1.40). Catalysed by pyruvate kinase: pyk (G6548_03370).
- 5-Methylphenazine-1-carboxylate <=> Pyocyanine. 5-Methylphenazine-1-carboxylate + NADH + Oxygen <=> Pyocyanine + NAD+ + CO2 + H2O (R11346, EC 1.14.13.218). Catalysed by 5-methylphenazine-1-carboxylate 1-monooxygenase: G6548_14995.
- D-Glycerate <=> 2-Phospho-D-glycerate. D-Glycerate + ATP <=> 2-Phospho-D-glycerate + ADP (R08572, EC 2.7.1.165). Catalysed by glycerate 2-kinase: G6548_15450.
- N6-(L-1,3-Dicarboxypropyl)-L-lysine <=> L-Lysine. N6-(L-1,3-Dicarboxypropyl)-L-lysine + NAD+ + H2O <=> L-Lysine + 2-Oxoglutarate + NADH + H+ (R00715, EC 1.5.1.7). Catalysed by saccharopine dehydrogenase (NAD+, L-lysine forming): G6548_00495.
- 1-Deoxy-D-xylulose 5-phosphate + Iminoglycine + Thiocarboxy-[sulfur-carrier protein] <=> 2-[(2R,5Z)-2-Carboxy-4-methylthiazol-5(2H)-ylidene]ethyl phosphate. 1-Deoxy-D-xylulose 5-phosphate + Iminoglycine + Thiocarboxy-[sulfur-carrier protein] <=> 2-[(2R,5Z)-2-Carboxy-4-methylthiazol-5(2H)-ylidene]ethyl phosphate + Sulfur-carrier protein + 2 H2O (R10247, EC 2.8.1.10). Catalysed by thiazole synthase: G6548_08605.
- 4-Amino-5-hydroxymethyl-2-methylpyrimidine diphosphate + 2-(2-Carboxy-4-methylthiazol-5-yl)ethyl phosphate <=> Thiamin monophosphate. 4-Amino-5-hydroxymethyl-2-methylpyrimidine diphosphate + 2-(2-Carboxy-4-methylthiazol-5-yl)ethyl phosphate <=> Thiamin monophosphate + Diphosphate + CO2 (R10712, EC 2.5.1.3). Catalysed by thiamine-phosphate pyrophosphorylase: G6548_08600, G6548_10465.
- Demethylmenaquinol <=> Menaquinol. Demethylmenaquinol + S-Adenosyl-L-methionine <=> Menaquinol + S-Adenosyl-L-homocysteine (R09736, EC 2.1.1.163). Catalysed by demethylmenaquinone methyltransferase / 2-methoxy-6-polyprenyl-1,4-benzoquinol methylase: ubiE (G6548_14770).
- 4-Hydroxybenzoate + all-trans-Polyprenyl diphosphate <=> 4-Hydroxy-3-polyprenylbenzoate. all-trans-Polyprenyl diphosphate + 4-Hydroxybenzoate <=> 4-Hydroxy-3-polyprenylbenzoate + Diphosphate (R05000, EC 2.5.1.39). Catalysed by 4-hydroxybenzoate polyprenyltransferase: G6548_13565.
- 2-Polyprenyl-6-hydroxyphenol <=> 2-Polyprenyl-6-methoxyphenol. 2-Polyprenyl-6-hydroxyphenol + S-Adenosyl-L-methionine <=> 2-Polyprenyl-6-methoxyphenol + S-Adenosyl-L-homocysteine (R08769, EC 2.1.1.222). Catalysed by 2-polyprenyl-6-hydroxyphenyl methylase / 3-demethylubiquinone-9 3-methyltransferase: ubiG (G6548_02280).
- 2-Methoxy-6-all-trans-polyprenyl-1,4-benzoquinol <=> 5-Methoxy-2-methyl-3-(all-trans-polyprenyl)benzene-1,4-diol. S-Adenosyl-L-methionine + 2-Methoxy-6-all-trans-polyprenyl-1,4-benzoquinol <=> S-Adenosyl-L-homocysteine + 5-Methoxy-2-methyl-3-(all-trans-polyprenyl)benzene-1,4-diol (R09737, EC 2.1.1.201). Catalysed by demethylmenaquinone methyltransferase / 2-methoxy-6-polyprenyl-1,4-benzoquinol methylase: ubiE.
- 3-Demethylubiquinol <=> Ubiquinol. S-Adenosyl-L-methionine + 3-Demethylubiquinol <=> S-Adenosyl-L-homocysteine + Ubiquinol (R12657, EC 2.1.1.64). Catalysed by 2-polyprenyl-6-hydroxyphenyl methylase / 3-demethylubiquinone-9 3-methyltransferase: ubiG.
- D-Xylulose <=> D-Xylulose 5-phosphate. ATP + D-Xylulose <=> ADP + D-Xylulose 5-phosphate (R01639, EC 2.7.1.17). Catalysed by xylulokinase: xylB (G6548_01925).
- trans-Cinnamate <=> cis-3-(3-Carboxyethenyl)-3,5-cyclohexadiene-1,2-diol. trans-Cinnamate + Oxygen + NADH + H+ <=> cis-3-(3-Carboxyethenyl)-3,5-cyclohexadiene-1,2-diol + NAD+ (R06783, EC 1.14.12.19). Catalysed by 3-phenylpropionate/trans-cinnamate dioxygenase ferredoxin reductase component: G6548_03085.
- trans-3-Hydroxycinnamate <=> trans-2,3-Dihydroxycinnamate. trans-3-Hydroxycinnamate + Oxygen + NADH + H+ <=> trans-2,3-Dihydroxycinnamate + H2O + NAD+ (R06787, EC 1.14.13.127). Catalysed by 3-(3-hydroxy-phenyl)propionate hydroxylase: G6548_15270.
- Coproporphyrin III <=> Fe-coproporphyrin III. Fe-coproporphyrin III + 2 H+ <=> Coproporphyrin III + Fe2+ (R11329, EC 4.99.1.9). Catalysed by protoporphyrin/coproporphyrin ferrochelatase: G6548_02250.
- Glycine <=> Iminoglycine. Glycine + Oxygen <=> Iminoglycine + Hydrogen peroxide (R07463, EC 1.4.3.19). Catalysed by glycine oxidase: G6548_03185, G6548_08615.
- (Z)-But-2-ene-1,2,3-tricarboxylate <=> (2S,3R)-3-Hydroxybutane-1,2,3-tricarboxylate. (2S,3R)-3-Hydroxybutane-1,2,3-tricarboxylate <=> (Z)-But-2-ene-1,2,3-tricarboxylate + H2O (R04425, EC 4.2.1.99). Catalysed by aconitate hydratase A / 2-methylisocitrate dehydratase: acnA.
- Oxaloacetate <=> L-Aspartate. L-Aspartate + 2-Oxoglutarate <=> Oxaloacetate + L-Glutamate (R00355, EC 2.6.1.1). Catalysed by aspartate aminotransferase: G6548_06780; aspartate aminotransferase: G6548_03025, G6548_06045.
- Glycine <=> 5-Aminolevulinate. Succinyl-CoA + Glycine <=> 5-Aminolevulinate + CoA + CO2 (R00830, EC 2.3.1.37). Catalysed by 5-aminolevulinate synthase: hemA (G6548_08975).
- Sirohydrochlorin <=> Siroheme. Siroheme + 2 H+ <=> Fe2+ + Sirohydrochlorin (R02864, EC 4.99.1.4). Catalysed by uroporphyrin-III C-methyltransferase / precorrin-2 dehydrogenase / sirohydrochlorin ferrochelatase: cobA.
- N-Acetyl-L-citrulline <=> L-Citrulline. N-Acetyl-L-citrulline + H2O <=> Acetate + L-Citrulline (R09107, EC 3.5.1.16). Catalysed by acetylornithine deacetylase: argE.
- Anthraniloyl-CoA <=> 2-Methylquinolin-4-ol. Anthraniloyl-CoA + 2 Malonyl-CoA <=> 2-Methylquinolin-4-ol + 3 CO2 + 3 CoA (R12049, EC 2.3.1.-). Catalysed by acyl carrier protein: G6548_08120, G6548_10125.
- Indoleglycerol phosphate <=> Indole. Indoleglycerol phosphate <=> Indole + D-Glyceraldehyde 3-phosphate (R02340, EC 4.2.1.20). Catalysed by tryptophan synthase alpha chain: G6548_04365; tryptophan synthase beta chain: trpB.
- Acetate <=> Acetyl-CoA. ATP + Acetate + CoA <=> AMP + Diphosphate + Acetyl-CoA (R00235, EC 6.2.1.1). Catalysed by acetyl-CoA synthetase: G6548_11240, acs (G6548_11895).
- 5,10-Methylenetetrahydrofolate <=> 5-Methyltetrahydrofolate. 5-Methyltetrahydrofolate + NAD+ <=> 5,10-Methylenetetrahydrofolate + NADH + H+ (R07168, EC 1.5.1.54). Catalysed by methylenetetrahydrofolate reductase (NADH): G6548_08910, metF (G6548_12415).
- Thiamine <=> Thiamin diphosphate. ATP + Thiamine <=> AMP + Thiamin diphosphate (R00619, EC 2.7.6.2). Catalysed by thiamine pyrophosphokinase: G6548_07020.
- 2-trans,6-trans-Farnesal <=> Farnesoic acid. 2-trans,6-trans-Farnesal + NAD+ + H2O <=> Farnesoic acid + NADH + H+ (R08146, EC 1.2.1.3). Catalysed by aldehyde dehydrogenase (NAD+): G6548_00570, G6548_00765, G6548_15530.
- (S)-Malate <=> Glyoxylate. (S)-Malate + CoA <=> Acetyl-CoA + H2O + Glyoxylate (R00472, EC 2.3.3.9). Catalysed by malate synthase: G6548_11395.
- Dethiobiotin <=> Biotin. Dethiobiotin + Sulfur donor + 2 S-Adenosyl-L-methionine + 2 e- + 2 H+ <=> Biotin + 2 L-Methionine + 2 5'-Deoxyadenosine (R01078, EC 2.8.1.6). Catalysed by biotin synthase: bioB (G6548_08655).
- 5-Hydroxyisourate <=> 5-Hydroxy-2-oxo-4-ureido-2,5-dihydro-1H-imidazole-5-carboxylate. 5-Hydroxyisourate + H2O <=> 5-Hydroxy-2-oxo-4-ureido-2,5-dihydro-1H-imidazole-5-carboxylate (R06601, EC 3.5.2.17). Catalysed by 5-hydroxyisourate hydrolase: uraH (G6548_00560).
- (S)-Allantoin <=> Allantoate. (S)-Allantoin + H2O <=> Allantoate (R02425, EC 3.5.2.5). Catalysed by allantoinase: puuE (G6548_00555).
- L-Threonine <=> 2-Oxobutanoate. L-Threonine <=> 2-Oxobutanoate + Ammonia (R00996, EC 4.3.1.19). Catalysed by threonine dehydratase: ilvA, G6548_12835.
- 7,8-Dihydroneopterin 3'-triphosphate <=> 6-Pyruvoyltetrahydropterin. 7,8-Dihydroneopterin 3'-triphosphate <=> 6-Pyruvoyltetrahydropterin + Triphosphate (R04286, EC 4.2.3.12). Catalysed by 6-pyruvoyltetrahydropterin/6-carboxytetrahydropterin synthase: queD.
- Ammonia <=> L-Glutamine. ATP + L-Glutamate + Ammonia <=> ADP + Orthophosphate + L-Glutamine (R00253, EC 6.3.1.2). Catalysed by glutamine synthetase: G6548_06935, G6548_06945, glnA (G6548_07530), G6548_13675.
- (2R)-3-Sulfolactate <=> 3-Sulfopyruvate. (2R)-3-Sulfolactate + NAD+ <=> 3-Sulfopyruvate + NADH + H+ (R07136, EC 1.1.1.37). Catalysed by malate dehydrogenase: mdh.
- 3-Oxopropanoate <=> Acetyl-CoA. 3-Oxopropanoate + CoA + NAD+ <=> Acetyl-CoA + CO2 + NADH + H+ (R00705, EC 1.2.1.18, 1.2.1.27). Catalysed by malonate-semialdehyde dehydrogenase (acetylating) / methylmalonate-semialdehyde dehydrogenase: G6548_08335.
- 3-Oxopropanoate <=> Acetyl-CoA. 3-Oxopropanoate + CoA + NADP+ <=> Acetyl-CoA + CO2 + NADPH + H+ (R00706, EC 1.2.1.18). Catalysed by malonate-semialdehyde dehydrogenase (acetylating) / methylmalonate-semialdehyde dehydrogenase: G6548_08335.
- O-Phospho-L-homoserine <=> L-Threonine. O-Phospho-L-homoserine + H2O <=> L-Threonine + Orthophosphate (R01466, EC 4.2.3.1). Catalysed by threonine synthase: G6548_04690.
- Trimethylamine <=> 2-(Methylthio)ethanesulfonate. Trimethylamine + Coenzyme M <=> 2-(Methylthio)ethanesulfonate + Dimethylamine (R09124, EC 2.1.1.250). Catalysed by trimethylamine---corrinoid protein Co-methyltransferase: G6548_09500.
- Acetoacetate <=> (R)-3-Hydroxybutanoate. (R)-3-Hydroxybutanoate + NAD+ <=> Acetoacetate + NADH + H+ (R01361, EC 1.1.1.30). Catalysed by 3-hydroxybutyrate dehydrogenase: G6548_10500.
- 1-Dephospho-KDO2-lipid A <=> 1-PEtN-KDO2-lipid A. Phosphatidylethanolamine + 1-Dephospho-KDO2-lipid A <=> Diacylglycerol + 1-PEtN-KDO2-lipid A (R12202, EC 2.7.8.43). Catalysed by lipid A ethanolaminephosphotransferase: G6548_02870.
- (Z)-3-Ureidoacrylate peracid <=> (Z)-3-Peroxyaminoacrylate. (Z)-3-Ureidoacrylate peracid + H2O <=> (Z)-3-Peroxyaminoacrylate + Carbamate (R09947, EC 3.5.1.110). Catalysed by ureidoacrylate peracid hydrolase: G6548_16710.
- 3-Aminopropanal <=> beta-Alanine. 3-Aminopropanal + NAD+ + H2O <=> beta-Alanine + NADH + H+ (R00904, EC 1.2.1.3). Catalysed by aldehyde dehydrogenase (NAD+): G6548_00570, G6548_00765, G6548_15530.
- S,S-Dimethyl-beta-propiothetin <=> Dimethyl sulfide + Acrylic acid (R02574, EC 4.4.1.3). Catalysed by dimethylpropiothetin dethiomethylase: G6548_06755.
- 1D-myo-Inositol 3-phosphate <=> myo-Inositol. 1D-myo-Inositol 3-phosphate + H2O <=> myo-Inositol + Orthophosphate (R01187, EC 3.1.3.25). Catalysed by myo-inositol-1(or 4)-monophosphatase: G6548_00950, G6548_12390.
- Agmatine <=> Putrescine. Agmatine + H2O <=> Putrescine + Urea (R01157, EC 3.5.3.11). Catalysed by agmatinase: speB (G6548_09675).
- Sulfate <=> Adenylyl sulfate. ATP + Sulfate <=> Diphosphate + Adenylyl sulfate (R00529, EC 2.7.7.4). Catalysed by sulfate adenylyltransferase: G6548_13130, G6548_17100.
- 3'-Phosphoadenylyl sulfate <=> Sulfite. Thioredoxin + 3'-Phosphoadenylyl sulfate <=> Thioredoxin disulfide + Sulfite + Adenosine 3',5'-bisphosphate (R02021, EC 1.8.4.8). Catalysed by phosphoadenosine phosphosulfate reductase: G6548_08465.
- Sulfite <=> Hydrogen sulfide. Hydrogen sulfide + 3 NADP+ + 3 H2O <=> Sulfite + 3 NADPH + 3 H+ (R00858, EC 1.8.1.2). Catalysed by sulfite reductase (NADPH) hemoprotein beta-component: G6548_08470.
- 2-Oxo-2,3-dihydrofuran-5-acetate <=> 3-Oxoadipate. 2-Oxo-2,3-dihydrofuran-5-acetate + H2O <=> 3-Oxoadipate (R02991, EC 3.1.1.24). Catalysed by 3-oxoadipate enol-lactonase: pcaD (G6548_12840).
- sn-Glycerol 3-phosphate <=> 1-Acyl-sn-glycerol 3-phosphate. sn-Glycerol 3-phosphate + Acyl-CoA <=> 1-Acyl-sn-glycerol 3-phosphate + CoA (R00851, EC 2.3.1.15). Catalysed by glycerol-3-phosphate O-acyltransferase: G6548_04220.
- 1-Acyl-sn-glycerol 3-phosphate <=> Phosphatidate. Phosphatidate + CoA <=> 1-Acyl-sn-glycerol 3-phosphate + Acyl-CoA (R02241, EC 2.3.1.51). Catalysed by 1-acyl-sn-glycerol-3-phosphate acyltransferase: G6548_04080.
- 2,5-Dioxopentanoate <=> 2-Oxoglutarate. 2,5-Dioxopentanoate + NADP+ + H2O <=> 2-Oxoglutarate + NADPH + H+ (R00264, EC 1.2.1.26, 1.2.1.3). Catalysed by aldehyde dehydrogenase (NAD+): G6548_00570, G6548_00765, G6548_15530; 2,5-dioxopentanoate dehydrogenase: G6548_15370.
- (S)-1-Pyrroline-5-carboxylate <=> L-Proline. L-Proline + NAD+ <=> (S)-1-Pyrroline-5-carboxylate + NADH + H+ (R01248, EC 1.5.1.2). Catalysed by pyrroline-5-carboxylate reductase: G6548_13080.
- UDP-N-acetyl-D-galactosamine <=> UDP-N-acetyl-D-galactosaminuronic acid. UDP-N-acetyl-D-galactosamine + 2 NAD+ + H2O <=> UDP-N-acetyl-D-galactosaminuronic acid + 2 NADH + 2 H+ (R06894, EC 1.1.1.-). Catalysed by UDP-N-acetyl-D-glucosamine/UDP-N-acetyl-D-galactosamine dehydrogenase: tviB.
- Prephenate <=> 3-(4-Hydroxyphenyl)pyruvate. Prephenate + NAD+ <=> 3-(4-Hydroxyphenyl)pyruvate + CO2 + NADH + H+ (R01728, EC 1.3.1.12). Catalysed by cyclohexadieny/prephenate dehydrogenase: G6548_13325.
- L-Arogenate <=> L-Tyrosine. L-Arogenate + NAD+ <=> L-Tyrosine + CO2 + NADH + H+ (R00732, EC 1.3.1.43). Catalysed by cyclohexadieny/prephenate dehydrogenase: G6548_13325.
- L-Ornithine <=> D-Ornithine (R00672, EC 5.1.1.12). Catalysed by ornithine racemase: G6548_00185.
- L-Arogenate <=> L-Phenylalanine. L-Arogenate <=> L-Phenylalanine + H2O + CO2 (R00691, EC 4.2.1.51). Catalysed by prephenate dehydratase: G6548_14540.
- D-Glucose 1-phosphate <=> D-Glucose 6-phosphate (R08639, EC 5.4.2.2). Catalysed by phosphomannomutase / phosphoglucomutase: G6548_14605.
- D-Arginine <=> 5-Guanidino-2-oxopentanoate. D-Arginine + Acceptor + H2O <=> 5-Guanidino-2-oxopentanoate + Ammonia + Reduced acceptor (R11018, EC 1.4.99.6). Catalysed by D-arginine dehydrogenase: G6548_05795.
- Hexadecanoic acid <=> Palmitoyl-CoA. ATP + Hexadecanoic acid + CoA <=> AMP + Palmitoyl-CoA + Diphosphate (R01280, EC 6.2.1.3). Catalysed by long-chain-fatty-acid---CoA ligase: G6548_00450, G6548_05460, G6548_05565, G6548_15705.

Name of this pathway: Metabolic pathways - Sulfitobacter pontiacus
KEGG pathway spot01100
